# Glyoxylate and dicarboxylate metabolism - Helicobacter pylori UM066
KEGG pathway hpyu00630
Organism: Helicobacter pylori UM066 (Prokaryotes > Bacteria > Campylobacterota > Helicobacter)
Genes are placed on KEGG's reference pathway by orthology. The organism may not use every step.
Class: Metabolism > Carbohydrate metabolism

Reactions
- Acetyl-CoA => Acetoacetyl-CoA. 2 Acetyl-CoA <=> CoA + Acetoacetyl-CoA (R00238, EC 2.3.1.9). Catalysed by acetyl-CoA C-acetyltransferase: K751_03935.
- Glycolate + Oxygen <=> Glyoxylate + Hydrogen peroxide (R00475, EC 1.1.3.15). Catalysed by glycolate dehydrogenase FAD-linked subunit: K751_09480.
- Hydrogen peroxide => Oxygen. 2 Hydrogen peroxide <=> Oxygen + 2 H2O (R00009, EC 1.11.1.6). Catalysed by catalase: K751_05120, K751_05080.
- Glycine => L-Serine. 5,10-Methylenetetrahydrofolate + Glycine + H2O <=> Tetrahydrofolate + L-Serine (R00945, EC 2.1.2.1). Catalysed by glycine hydroxymethyltransferase: glyA (K751_06720).
- Acetyl-CoA + Oxaloacetate <=> Citrate. Citrate + CoA <=> Acetyl-CoA + H2O + Oxaloacetate (R00351, EC 2.3.3.1). Catalysed by citrate synthase: K751_00810.
- Citrate <=> cis-Aconitate. Citrate <=> cis-Aconitate + H2O (R01325, EC 4.2.1.3). Catalysed by aconitate hydratase 2 / 2-methylisocitrate dehydratase: K751_08700.
- cis-Aconitate <=> Isocitrate. Isocitrate <=> cis-Aconitate + H2O (R01900, EC 4.2.1.3). Catalysed by aconitate hydratase 2 / 2-methylisocitrate dehydratase: K751_08700.
- Glycolate => Glyoxylate. Glycolate + Acceptor <=> Glyoxylate + Reduced acceptor (R00476, EC 1.1.99.14). Catalysed by glycolate dehydrogenase FAD-linked subunit: K751_09480.
- L-Glutamate => L-Glutamine. ATP + L-Glutamate + Ammonia <=> ADP + Orthophosphate + L-Glutamine (R00253, EC 6.3.1.2). Catalysed by glutamine synthetase: K751_03180.
- Acetate => Acetyl-CoA. ATP + Acetate + CoA <=> AMP + Diphosphate + Acetyl-CoA (R00235, EC 6.2.1.1). Catalysed by acetyl-CoA synthetase: K751_05445.
- 4-Hydroxy-2-oxoglutarate <=> Pyruvate + Glyoxylate (R00470, EC 4.1.3.42). Catalysed by 2-dehydro-3-deoxyphosphogluconate aldolase / (4S)-4-hydroxy-2-oxoglutarate aldolase: K751_02160.
- N-Formylderivatives => Formate. Formamide + H2O <=> Formate + Ammonia (R00524, EC 3.5.1.49). Catalysed by formamidase: amiF (K751_01425).
- N-Formylderivatives => Formate. 10-Formyltetrahydrofolate + H2O <=> Formate + Tetrahydrofolate (R00944, EC 3.5.1.10). Catalysed by formyltetrahydrofolate deformylase: K751_00630.
